Pathway: Microbial metabolism in diverse environments - Thiocystis violascens
KEGG pathway tvi01120
Organism: Thiocystis violascens (Prokaryotes > Bacteria > other Gammaproteobacteria > Thiocystis)
The steps and any description are KEGG's general ones. This genome's genes are matched to them by orthology.
Class: Pathway map

## Reductive pentose phosphate cycle (Calvin cycle) (module M00165, complete in this genome)
1) CO2 + D-Ribulose 1,5-bisphosphate <=> 3-Phospho-D-glycerate. D-Ribulose 1,5-bisphosphate + CO2 + H2O <=> 2 3-Phospho-D-glycerate (R00024, EC 4.1.1.39). Catalysed by ribulose-bisphosphate carboxylase large chain: Thivi_1570, Thivi_1992, Thivi_4238; ribulose-bisphosphate carboxylase small chain: Thivi_1571.
2) 3-Phospho-D-glycerate <=> 3-Phospho-D-glyceroyl phosphate. ATP + 3-Phospho-D-glycerate <=> ADP + 3-Phospho-D-glyceroyl phosphate (R01512, EC 2.7.2.3). Catalysed by phosphoglycerate kinase: Thivi_2344.
3) 3-Phospho-D-glyceroyl phosphate <=> D-Glyceraldehyde 3-phosphate. D-Glyceraldehyde 3-phosphate + Orthophosphate + NAD+ <=> 3-Phospho-D-glyceroyl phosphate + NADH + H+ (R01061, EC 1.2.1.12). Catalysed by glyceraldehyde 3-phosphate dehydrogenase (phosphorylating): Thivi_2347.
4) D-Glyceraldehyde 3-phosphate <=> Glycerone phosphate (R01015, EC 5.3.1.1). Catalysed by triosephosphate isomerase (TIM): Thivi_3909.
5) D-Glyceraldehyde 3-phosphate + Glycerone phosphate <=> D-Fructose 1,6-bisphosphate. D-Fructose 1,6-bisphosphate <=> Glycerone phosphate + D-Glyceraldehyde 3-phosphate (R01068, EC 4.1.2.13). Catalysed by fructose-bisphosphate aldolase, class II: Thivi_2341.
6) D-Fructose 1,6-bisphosphate <=> D-Fructose 6-phosphate. D-Fructose 1,6-bisphosphate + H2O <=> D-Fructose 6-phosphate + Orthophosphate (R00762, EC 3.1.3.11). Catalysed by fructose-1,6-bisphosphatase I: Thivi_4144.
7) D-Fructose 6-phosphate + D-Glyceraldehyde 3-phosphate <=> D-Erythrose 4-phosphate + D-Xylulose 5-phosphate (R01067, EC 2.2.1.1). Catalysed by transketolase: Thivi_2348, Thivi_3122, Thivi_3123.
8) D-Erythrose 4-phosphate + Glycerone phosphate <=> Sedoheptulose 1,7-bisphosphate. Sedoheptulose 1,7-bisphosphate <=> Glycerone phosphate + D-Erythrose 4-phosphate (R01829, EC 4.1.2.13). Catalysed by fructose-bisphosphate aldolase, class II: Thivi_2341.
9) From the product of step 7: D-Erythrose 4-phosphate + D-Fructose 6-phosphate <=> Sedoheptulose 7-phosphate + D-Glyceraldehyde 3-phosphate. Sedoheptulose 7-phosphate + D-Glyceraldehyde 3-phosphate <=> D-Erythrose 4-phosphate + D-Fructose 6-phosphate (R08575, EC 2.2.1.2). Catalysed by transaldolase: Thivi_2932.
10) From the product of step 8: Sedoheptulose 1,7-bisphosphate <=> Sedoheptulose 7-phosphate. Reaction R01845. No gene is listed for this step.
11) Sedoheptulose 7-phosphate + D-Glyceraldehyde 3-phosphate <=> D-Ribose 5-phosphate + D-Xylulose 5-phosphate (R01641, EC 2.2.1.1). Catalysed by transketolase: Thivi_2348, Thivi_3122, Thivi_3123.
12) D-Ribose 5-phosphate <=> D-Ribulose 5-phosphate (R01056, EC 5.3.1.6). Catalysed by ribose 5-phosphate isomerase A: Thivi_4240.
13) From the product of step 11: D-Xylulose 5-phosphate <=> D-Ribulose 5-phosphate. D-Ribulose 5-phosphate <=> D-Xylulose 5-phosphate (R01529, EC 5.1.3.1). Catalysed by ribulose-phosphate 3-epimerase: Thivi_3477.
14) D-Ribulose 5-phosphate <=> D-Ribulose 1,5-bisphosphate. ATP + D-Ribulose 5-phosphate <=> ADP + D-Ribulose 1,5-bisphosphate (R01523, EC 2.7.1.19). Catalysed by phosphoribulokinase: Thivi_1925.

## Pentose phosphate pathway (Pentose phosphate cycle) (module M00004, complete in this genome)
1) beta-D-Glucose 6-phosphate <=> D-Glucono-1,5-lactone 6-phosphate. beta-D-Glucose 6-phosphate + NADP+ <=> D-Glucono-1,5-lactone 6-phosphate + NADPH + H+ (R02736, EC 1.1.1.363, 1.1.1.49). Catalysed by glucose-6-phosphate 1-dehydrogenase: Thivi_0103. Alternatively: beta-D-Glucose 6-phosphate + NAD+ <=> D-Glucono-1,5-lactone 6-phosphate + NADH + H+ (R10907, EC 1.1.1.363). Catalysed by glucose-6-phosphate 1-dehydrogenase: Thivi_0103.
2) D-Glucono-1,5-lactone 6-phosphate <=> 6-Phospho-D-gluconate. D-Glucono-1,5-lactone 6-phosphate + H2O <=> 6-Phospho-D-gluconate (R02035, EC 3.1.1.31). Catalysed by 6-phosphogluconolactonase: Thivi_4357.
3) 6-Phospho-D-gluconate <=> D-Ribulose 5-phosphate. 6-Phospho-D-gluconate + NADP+ <=> D-Ribulose 5-phosphate + CO2 + NADPH + H+ (R01528, EC 1.1.1.44). Catalysed by 6-phosphogluconate dehydrogenase: Thivi_4625. Alternatively: 6-Phospho-D-gluconate + NAD+ <=> D-Ribulose 5-phosphate + CO2 + NADH + H+ (R10221, EC 1.1.1.343). Catalysed by 6-phosphogluconate dehydrogenase: Thivi_4625.
4) D-Ribulose 5-phosphate <=> D-Xylulose 5-phosphate. Reaction R01529 (Thivi_3477), as in step 13 of module M00165.
5) From the product of step 3: D-Ribulose 5-phosphate <=> D-Ribose 5-phosphate. Reaction R01056 (Thivi_4240), as in step 12 of module M00165.
6) D-Ribose 5-phosphate + D-Xylulose 5-phosphate <=> Sedoheptulose 7-phosphate + D-Glyceraldehyde 3-phosphate. Reaction R01641 (Thivi_2348, Thivi_3122, Thivi_3123), as in step 11 of module M00165.
7) Sedoheptulose 7-phosphate + D-Glyceraldehyde 3-phosphate <=> D-Erythrose 4-phosphate + D-Fructose 6-phosphate. Reaction R08575 (Thivi_2932), as in step 9 of module M00165.
8) D-Erythrose 4-phosphate + D-Xylulose 5-phosphate <=> D-Fructose 6-phosphate + D-Glyceraldehyde 3-phosphate. Reaction R01067 (Thivi_2348, Thivi_3122, Thivi_3123), as in step 7 of module M00165.
9) D-Fructose 6-phosphate <=> alpha-D-Glucose 6-phosphate. alpha-D-Glucose 6-phosphate <=> D-Fructose 6-phosphate (R13199, EC 5.3.1.9). Catalysed by glucose-6-phosphate isomerase: Thivi_0105.
10) alpha-D-Glucose 6-phosphate <=> beta-D-Glucose 6-phosphate (R02739, EC 5.1.3.15, 5.3.1.9). Catalysed by glucose-6-phosphate 1-epimerase: Thivi_0739; glucose-6-phosphate isomerase: Thivi_0105.

## Assimilatory sulfate reduction, sulfate => H2S (module M00176, complete in this genome)
1) Sulfate <=> Adenylyl sulfate. ATP + Sulfate <=> Diphosphate + Adenylyl sulfate (R00529, EC 2.7.7.4). Catalysed by sulfate adenylyltransferase: Thivi_0893.
2) Adenylyl sulfate <=> 3'-Phosphoadenylyl sulfate. ATP + Adenylyl sulfate <=> ADP + 3'-Phosphoadenylyl sulfate (R00509, EC 2.7.1.25). Catalysed by adenylylsulfate kinase: Thivi_3983.
3) 3'-Phosphoadenylyl sulfate <=> Sulfite. Thioredoxin + 3'-Phosphoadenylyl sulfate <=> Thioredoxin disulfide + Sulfite + Adenosine 3',5'-bisphosphate (R02021, EC 1.8.4.8). Catalysed by phosphoadenosine phosphosulfate reductase: Thivi_1407.
4) Sulfite <=> Hydrogen sulfide. Hydrogen sulfide + 3 NADP+ + 3 H2O <=> Sulfite + 3 NADPH + 3 H+ (R00858, EC 1.8.1.2). Catalysed by sulfite reductase (NADPH) flavoprotein alpha-component: Thivi_1405; sulfite reductase (NADPH) hemoprotein beta-component: Thivi_1406.

## Dissimilatory sulfate reduction, sulfate => H2S (module M00596, complete in this genome)
1) Sulfate <=> Adenylyl sulfate. Reaction R00529 (Thivi_0893), as in step 1 of module M00176.
2) Adenylyl sulfate <=> Sulfite. AMP + Sulfite + FAD <=> Adenylyl sulfate + FADH2 (R08553, EC 1.8.99.2). Catalysed by adenylylsulfate reductase, subunit A: Thivi_3299; adenylylsulfate reductase, subunit B: Thivi_3300.
3) Sulfite <=> Protein-trisulfide. Protein-trisulfide + NAD+ + 3 H2O <=> Protein dithiol + Sulfite + NADH + H+ (R00861, EC 1.8.1.22). Catalysed by dissimilatory sulfite reductase alpha subunit: Thivi_0544; dissimilatory sulfite reductase beta subunit: Thivi_0545; dissimilatory sulfite reductase flavoprotein subunit: Thivi_0552.
4) Protein-trisulfide <=> Hydrogen sulfide. Hydrogen sulfide + Protein dithiol + 2 p-Benzoquinone <=> Protein-trisulfide + 2 Hydroquinone (R13227, EC 1.8.5.10). Catalysed by [DsrC]-trisulfide reductase subunit M: Thivi_0550; [DsrC]-trisulfide reductase subunit K: Thivi_0551; [DsrC]-trisulfide reductase subunit O: Thivi_0554; [DsrC]-trisulfide reductase subunit P: Thivi_0555.

## Phosphate acetyltransferase-acetate kinase pathway, acetyl-CoA => acetate (module M00579, complete in this genome)
1) Acetyl-CoA <=> Acetyl phosphate. Acetyl-CoA + Orthophosphate <=> CoA + Acetyl phosphate (R00230, EC 2.3.1.8). Catalysed by phosphate acetyltransferase: Thivi_0976; phosphate acetyltransferase: Thivi_0492.
2) Acetyl phosphate <=> Acetate. ATP + Acetate <=> ADP + Acetyl phosphate (R00315, EC 2.7.2.1). Catalysed by acetate kinase: Thivi_0491, Thivi_0977.

## CAM (Crassulacean acid metabolism), light (module M00169, complete in this genome)
1) (S)-Malate <=> Pyruvate + CO2. (S)-Malate + NADP+ <=> Pyruvate + CO2 + NADPH + H+ (R00216, EC 1.1.1.40). Catalysed by malate dehydrogenase (oxaloacetate-decarboxylating)(NADP+): Thivi_2510, Thivi_2539.
2) Pyruvate <=> Phosphoenolpyruvate. ATP + Pyruvate + Orthophosphate <=> AMP + Phosphoenolpyruvate + Diphosphate (R00206, EC 2.7.9.1). Catalysed by pyruvate, orthophosphate dikinase: Thivi_3053.

## Reductive citrate cycle (Arnon-Buchanan cycle) (module M00173, partly present)
1) Acetyl-CoA <=> Pyruvate. 2 Reduced ferredoxin + Acetyl-CoA + CO2 + 2 H+ <=> 2 Oxidized ferredoxin + Pyruvate + CoA (R01196, EC 1.2.7.1). Catalysed by pyruvate-ferredoxin/flavodoxin oxidoreductase: Thivi_3180, Thivi_3813. Alternatively: Pyruvate + CoA + Oxidized flavodoxin <=> Acetyl-CoA + CO2 + Reduced flavodoxin (R10866, EC 1.2.8.1). Catalysed by pyruvate-ferredoxin/flavodoxin oxidoreductase: Thivi_3180, Thivi_3813.
2) Pyruvate <=> Phosphoenolpyruvate. ATP + Pyruvate + H2O <=> AMP + Phosphoenolpyruvate + Orthophosphate (R00199, EC 2.7.9.2). Catalysed by pyruvate, water dikinase: Thivi_1903. Alternatively: Reaction R00206 (Thivi_3053), as in step 2 of module M00169.
3) Phosphoenolpyruvate <=> Oxaloacetate. Orthophosphate + Oxaloacetate <=> H2O + Phosphoenolpyruvate + CO2 (R00345, EC 4.1.1.31). Catalysed by phosphoenolpyruvate carboxylase: Thivi_2806.
Alternative to steps 2-3: Pyruvate <=> Oxaloacetate. ATP + Pyruvate + HCO3- <=> ADP + Orthophosphate + Oxaloacetate (R00344, EC 6.4.1.1). Catalysed by pyruvate carboxylase subunit A: Thivi_0050; pyruvate carboxylase subunit B: Thivi_0052.
4) Oxaloacetate <=> (S)-Malate. Reaction R00342. No gene is listed for this step.
5) (S)-Malate <=> Fumarate. (S)-Malate <=> Fumarate + H2O (R01082, EC 4.2.1.2). Catalysed by fumarate hydratase, class I: Thivi_4525.
6) Fumarate <=> Succinate. Quinone + Succinate <=> Hydroquinone + Fumarate (R02164, EC 1.3.5.1). Catalysed by succinate dehydrogenase flavoprotein subunit: Thivi_2777, Thivi_4349; succinate dehydrogenase iron-sulfur subunit: Thivi_2776, Thivi_4347; succinate dehydrogenase cytochrome b subunit: Thivi_2778, Thivi_4351; succinate dehydrogenase membrane anchor subunit: Thivi_4350.
7) Succinate <=> Succinyl-CoA. ATP + Succinate + CoA <=> ADP + Orthophosphate + Succinyl-CoA (R00405, EC 6.2.1.5). Catalysed by succinyl-CoA synthetase alpha subunit: Thivi_3358; succinyl-CoA synthetase beta subunit: Thivi_3357.
8) Succinyl-CoA <=> 2-Oxoglutarate. Reaction R01197. No gene is listed for this step.
9) 2-Oxoglutarate <=> Isocitrate. Isocitrate + NADP+ <=> 2-Oxoglutarate + CO2 + NADPH + H+ (R00267, EC 1.1.1.42). Catalysed by isocitrate dehydrogenase: Thivi_4572.
10) Isocitrate <=> cis-Aconitate. Isocitrate <=> cis-Aconitate + H2O (R01900, EC 4.2.1.3). Catalysed by aconitate hydratase: Thivi_1892.
11) cis-Aconitate <=> Citrate. Citrate <=> cis-Aconitate + H2O (R01325, EC 4.2.1.3). Catalysed by aconitate hydratase: Thivi_1892.
12) Citrate <=> (3S)-Citryl-CoA. Reaction R01322. No gene is listed for this step.
13) (3S)-Citryl-CoA <=> Oxaloacetate + Acetyl-CoA. Reaction R00354. No gene is listed for this step.

## Formaldehyde assimilation, serine pathway (module M00346, partly present)
1) Glycine <=> L-Serine. 5,10-Methylenetetrahydrofolate + Glycine + H2O <=> Tetrahydrofolate + L-Serine (R00945, EC 2.1.2.1). Catalysed by glycine hydroxymethyltransferase: Thivi_1030.
2) L-Serine <=> Hydroxypyruvate. Reaction R00588. No gene is listed for this step.
3) Hydroxypyruvate <=> D-Glycerate. D-Glycerate + NAD+ <=> Hydroxypyruvate + NADH + H+ (R01388, EC 1.1.1.29). Catalysed by glycerate dehydrogenase: Thivi_1421, Thivi_1523.
4) D-Glycerate <=> 2-Phospho-D-glycerate. D-Glycerate + ATP <=> 2-Phospho-D-glycerate + ADP (R08572, EC 2.7.1.165). Catalysed by glycerate 2-kinase: Thivi_1024.
5) 2-Phospho-D-glycerate <=> Phosphoenolpyruvate. 2-Phospho-D-glycerate <=> Phosphoenolpyruvate + H2O (R00658, EC 4.2.1.11). Catalysed by enolase 1/2/3: Thivi_3975.
6) Phosphoenolpyruvate <=> Oxaloacetate. Reaction R00345 (Thivi_2806), as in step 3 of module M00173.
7) Oxaloacetate <=> (S)-Malate. Reaction R00342. No gene is listed for this step.
8) (S)-Malate <=> L-Malyl-CoA. Reaction R01256. No gene is listed for this step.
9) L-Malyl-CoA <=> Glyoxylate. Reaction R00473. No gene is listed for this step.
10) Glyoxylate <=> Glycine. Reaction R00588. No gene is listed for this step.

## Further reactions
Acetyl-CoA <=> Malonyl-CoA. ATP + Acetyl-CoA + HCO3- <=> ADP + Orthophosphate + Malonyl-CoA (R00742, EC 6.4.1.2). Catalysed by acetyl-CoA carboxylase, biotin carboxylase subunit: Thivi_1101; acetyl-CoA carboxylase carboxyl transferase subunit alpha: Thivi_0840; acetyl-CoA carboxylase carboxyl transferase subunit beta: Thivi_0915; acetyl-CoA carboxylase biotin carboxyl carrier protein: Thivi_1100.
Propenoyl-CoA <=> Propanoyl-CoA. Propanoyl-CoA + NADP+ <=> Propenoyl-CoA + NADPH + H+ (R00919, EC 1.3.1.-). Catalysed by acrylyl-CoA reductase (NADPH): Thivi_0214.
Acetoacetyl-CoA <=> Acetyl-CoA. 2 Acetyl-CoA <=> CoA + Acetoacetyl-CoA (R00238, EC 2.3.1.9). Catalysed by acetyl-CoA C-acetyltransferase: Thivi_3439.
4-Hydroxy-2-oxopentanoate <=> Pyruvate + Acetaldehyde. Acetaldehyde + Pyruvate <=> 4-Hydroxy-2-oxopentanoate (R00750, EC 4.1.3.39). Catalysed by 4-hydroxy 2-oxovalerate aldolase: Thivi_0520.
Acetoacetyl-CoA <=> (R)-3-Hydroxybutanoyl-CoA. (R)-3-Hydroxybutanoyl-CoA + NADP+ <=> Acetoacetyl-CoA + NADPH + H+ (R01977, EC 1.1.1.36). Catalysed by acetoacetyl-CoA reductase: Thivi_3435.
Oxaloacetate + Acetyl-CoA <=> Citrate. Citrate + CoA <=> Acetyl-CoA + H2O + Oxaloacetate (R00351, EC 2.3.3.1, 2.3.3.5). Catalysed by citrate synthase: Thivi_0521, Thivi_2850; 2-methylcitrate synthase: Thivi_3241.
Isocitrate <=> Oxalosuccinate. Isocitrate + NADP+ <=> Oxalosuccinate + NADPH + H+ (R01899, EC 1.1.1.42). Catalysed by isocitrate dehydrogenase: Thivi_4572.
Oxalosuccinate <=> 2-Oxoglutarate. Oxalosuccinate <=> 2-Oxoglutarate + CO2 (R00268, EC 1.1.1.42). Catalysed by isocitrate dehydrogenase: Thivi_4572.
2-Oxoglutarate <=> L-Glutamate. L-Glutamate + NADP+ + H2O <=> 2-Oxoglutarate + Ammonia + NADPH + H+ (R00248, EC 1.4.1.13). Catalysed by glutamate synthase (NADPH) large chain: Thivi_2860; glutamate synthase (NADPH) small chain: Thivi_2861.
trans-Cinnamate <=> cis-3-(3-Carboxyethenyl)-3,5-cyclohexadiene-1,2-diol. trans-Cinnamate + Oxygen + NADH + H+ <=> cis-3-(3-Carboxyethenyl)-3,5-cyclohexadiene-1,2-diol + NAD+ (R06783, EC 1.14.12.19). Catalysed by 3-phenylpropionate/trans-cinnamate dioxygenase ferredoxin component: Thivi_0845.
Phenylacetic acid <=> Phenylacetyl-CoA. ATP + Phenylacetic acid + CoA <=> AMP + Diphosphate + Phenylacetyl-CoA (R02539, EC 6.2.1.30). Catalysed by phenylacetate-CoA ligase: Thivi_2394, Thivi_2396.
Coenzyme M 7-mercaptoheptanoylthreonine-phosphate heterodisulfide <=> Coenzyme B + Coenzyme M. Coenzyme B + Coenzyme M + 2 Oxidized ferredoxin <=> Coenzyme M 7-mercaptoheptanoylthreonine-phosphate heterodisulfide + 2 Reduced ferredoxin + 2 H+ (R11931, EC 1.8.7.3). Catalysed by heterodisulfide reductase subunit B2: Thivi_3111; heterodisulfide reductase subunit C2: Thivi_3112.
Coenzyme M 7-mercaptoheptanoylthreonine-phosphate heterodisulfide <=> Coenzyme B + Coenzyme M. Coenzyme B + Coenzyme M + 2 Coenzyme F420 + 2 Reduced ferredoxin + 2 H+ <=> Coenzyme M 7-mercaptoheptanoylthreonine-phosphate heterodisulfide + 2 Reduced coenzyme F420 + 2 Oxidized ferredoxin (R11928, EC 1.8.98.4). Catalysed by heterodisulfide reductase subunit B2: Thivi_3111; heterodisulfide reductase subunit C2: Thivi_3112.
Coenzyme M 7-mercaptoheptanoylthreonine-phosphate heterodisulfide <=> Coenzyme B + Coenzyme M. Coenzyme B + Coenzyme M + 2 Reduced ferredoxin + 2 H+ <=> Coenzyme M 7-mercaptoheptanoylthreonine-phosphate heterodisulfide + 2 Oxidized ferredoxin + 2 Hydrogen (R11943, EC 1.8.98.5). Catalysed by heterodisulfide reductase subunit B2: Thivi_3111; heterodisulfide reductase subunit C2: Thivi_3112.
Coenzyme M 7-mercaptoheptanoylthreonine-phosphate heterodisulfide <=> Coenzyme B + Coenzyme M. Coenzyme B + Coenzyme M + 2 Reduced ferredoxin + 2 CO2 + 2 H+ <=> Coenzyme M 7-mercaptoheptanoylthreonine-phosphate heterodisulfide + 2 Oxidized ferredoxin + 2 Formate (R11944, EC 1.8.98.6). Catalysed by heterodisulfide reductase subunit B2: Thivi_3111; heterodisulfide reductase subunit C2: Thivi_3112.
Acetate <=> Acetyl-CoA. ATP + Acetate + CoA <=> AMP + Diphosphate + Acetyl-CoA (R00235, EC 6.2.1.1). Catalysed by acetyl-CoA synthetase: Thivi_0244.
10-Formyltetrahydrofolate <=> 5,10-Methenyltetrahydrofolate. 5,10-Methenyltetrahydrofolate + H2O <=> 10-Formyltetrahydrofolate + H+ (R01655, EC 3.5.4.9). Catalysed by methylenetetrahydrofolate dehydrogenase (NADP+) / methenyltetrahydrofolate cyclohydrolase: Thivi_3625.
5,10-Methenyltetrahydrofolate <=> 5,10-Methylenetetrahydrofolate. 5,10-Methylenetetrahydrofolate + NADP+ <=> 5,10-Methenyltetrahydrofolate + NADPH (R01220, EC 1.5.1.5). Catalysed by methylenetetrahydrofolate dehydrogenase (NADP+) / methenyltetrahydrofolate cyclohydrolase: Thivi_3625.
5,10-Methylenetetrahydrofolate <=> 5-Methyltetrahydrofolate. 5-Methyltetrahydrofolate + NAD+ <=> 5,10-Methylenetetrahydrofolate + NADH + H+ (R07168, EC 1.5.1.54). Catalysed by methylenetetrahydrofolate reductase (NADH): Thivi_3583.
L-Aspartate <=> 4-Phospho-L-aspartate. ATP + L-Aspartate <=> ADP + 4-Phospho-L-aspartate (R00480, EC 2.7.2.4). Catalysed by aspartate kinase: Thivi_0743.
4-Phospho-L-aspartate <=> L-Aspartate 4-semialdehyde. L-Aspartate 4-semialdehyde + Orthophosphate + NADP+ <=> 4-Phospho-L-aspartate + NADPH + H+ (R02291, EC 1.2.1.11). Catalysed by aspartate-semialdehyde dehydrogenase: Thivi_0921.
D-Fructose 6-phosphate <=> D-Fructose 1,6-bisphosphate. ATP + D-Fructose 6-phosphate <=> ADP + D-Fructose 1,6-bisphosphate (R00756, EC 2.7.1.11). Catalysed by 6-phosphofructokinase 1: Thivi_3405; ATP-dependent phosphofructokinase / diphosphate-dependent phosphofructokinase: Thivi_3381.
Hydroxylamine <=> Nitrite. Hydroxylamine + H2O + 4 Ferricytochrome c <=> Nitrite + 4 Ferrocytochrome c + 5 H+ (R10164, EC 1.7.2.6). Catalysed by hydroxylamine dehydrogenase: Thivi_1285, Thivi_1727.
Nitrite <=> Nitrate. Nitrite + Acceptor + H2O <=> Nitrate + Reduced acceptor (R00798, EC 1.7.99.-). Catalysed by nitrate reductase (cytochrome): Thivi_4245; nitrate reductase (cytochrome), electron transfer subunit: Thivi_4242.
Thiosulfate <=> Tetrathionate. 2 Thiosulfate + 2 Ferricytochrome c <=> Tetrathionate + 2 Ferrocytochrome c (R00029, EC 1.8.2.2). Catalysed by thiosulfate dehydrogenase: Thivi_3993.
Thiosulfate <=> Sulfate. Thiosulfate + 5 H2O + 8 Ferricytochrome c <=> 2 Sulfate + 8 Ferrocytochrome c + 10 H+ (R10151). Catalysed by L-cysteine S-thiosulfotransferase: Thivi_3803; L-cysteine S-thiosulfotransferase: Thivi_3804; S-sulfosulfanyl-L-cysteine sulfohydrolase: Thivi_2200; sulfur-oxidizing protein SoxY: Thivi_3138; sulfur-oxidizing protein SoxZ: Thivi_3139.
Hydrogen sulfide <=> Sulfur. Hydrogen sulfide + 2 Ferricytochrome c <=> Sulfur + 2 Ferrocytochrome c + 2 H+ (R09499, EC 1.8.2.3). Catalysed by sulfide dehydrogenase [flavocytochrome c] flavoprotein chain: Thivi_1725, Thivi_1812, Thivi_1815, Thivi_4480; cytochrome subunit of sulfide dehydrogenase: Thivi_1726, Thivi_1816, Thivi_4481.
2-Methylcitrate <=> (Z)-But-2-ene-1,2,3-tricarboxylate. 2-Methylcitrate <=> (Z)-But-2-ene-1,2,3-tricarboxylate + H2O (R04424, EC 4.2.1.79). Catalysed by 2-methylcitrate dehydratase: Thivi_3242.
(Z)-But-2-ene-1,2,3-tricarboxylate <=> (2S,3R)-3-Hydroxybutane-1,2,3-tricarboxylate. (2S,3R)-3-Hydroxybutane-1,2,3-tricarboxylate <=> (Z)-But-2-ene-1,2,3-tricarboxylate + H2O (R04425, EC 4.2.1.99). Catalysed by aconitate hydratase A / 2-methylisocitrate dehydratase: Thivi_1892.
Nitric oxide <=> Nitrous oxide. 2 Nitric oxide + 2 Ferrocytochrome c + 2 H+ <=> Nitrous oxide + 2 Ferricytochrome c + H2O (R00294, EC 1.7.2.5). Catalysed by nitric oxide reductase subunit B: Thivi_3685.
Acetylene <=> Ethylene. Acetylene + Reduced ferredoxin + 2 H+ + ATP + H2O <=> Ethylene + Oxidized ferredoxin + ADP + Orthophosphate (R05496, EC 1.18.6.1). Catalysed by nitrogenase molybdenum-iron protein alpha chain: Thivi_3648; nitrogenase iron protein NifH: Thivi_3647; nitrogenase molybdenum-iron protein beta chain: Thivi_1645, Thivi_3649.
Glycolate <=> Glyoxylate. Glycolate + Oxygen <=> Glyoxylate + Hydrogen peroxide (R00475, EC 1.1.3.15). Catalysed by glycolate dehydrogenase FAD-linked subunit: Thivi_1576; glycolate dehydrogenase FAD-binding subunit: Thivi_0674; glycolate dehydrogenase iron-sulfur subunit: Thivi_0675, Thivi_3597.
Glycolate <=> Glyoxylate. Glycolate + Acceptor <=> Glyoxylate + Reduced acceptor (R00476, EC 1.1.99.14). Catalysed by glycolate dehydrogenase FAD-linked subunit: Thivi_1576; glycolate dehydrogenase FAD-binding subunit: Thivi_0674; glycolate dehydrogenase iron-sulfur subunit: Thivi_0675, Thivi_3597.
Glycolate <=> Glyoxylate. Glycolate + NAD+ <=> Glyoxylate + NADH + H+ (R00717, EC 1.1.1.29). Catalysed by glycerate dehydrogenase: Thivi_1421, Thivi_1523.
(S)-Malate <=> Glyoxylate. (S)-Malate + CoA <=> Acetyl-CoA + H2O + Glyoxylate (R00472, EC 2.3.3.9). Catalysed by malate synthase: Thivi_2151.
Pyruvate <=> Phosphoenolpyruvate. ATP + Pyruvate <=> ADP + Phosphoenolpyruvate (R00200, EC 2.7.1.40). Catalysed by pyruvate kinase: Thivi_2343, Thivi_2419.
Pyruvate <=> Acetyl-CoA. Pyruvate + CoA + NAD+ <=> Acetyl-CoA + CO2 + NADH + H+ (R00209, EC 1.2.1.104). Catalysed by pyruvate dehydrogenase E1 component: Thivi_3407; dihydrolipoyl dehydrogenase: Thivi_0001, Thivi_3404; pyruvate dehydrogenase E2 component (dihydrolipoyllysine-residue acetyltransferase): Thivi_3406.
Oxaloacetate <=> Phosphoenolpyruvate. GTP + Oxaloacetate <=> GDP + Phosphoenolpyruvate + CO2 (R00431, EC 4.1.1.32). Catalysed by phosphoenolpyruvate carboxykinase (GTP): Thivi_0237.
Oxaloacetate <=> Phosphoenolpyruvate. ITP + Oxaloacetate <=> IDP + Phosphoenolpyruvate + CO2 (R00726, EC 4.1.1.32). Catalysed by phosphoenolpyruvate carboxykinase (GTP): Thivi_0237.
L-Glutamate <=> L-Glutamine. 2 L-Glutamate + NADP+ <=> L-Glutamine + 2-Oxoglutarate + NADPH + H+ (R00114, EC 1.4.1.13). Catalysed by glutamate synthase (NADPH) large chain: Thivi_2860; glutamate synthase (NADPH) small chain: Thivi_2861.
2-Oxoglutarate <=> Succinyl-CoA. 2-Oxoglutarate + CoA + NAD+ <=> Succinyl-CoA + CO2 + NADH + H+ (R08549, EC 1.2.1.105). Catalysed by 2-oxoglutarate dehydrogenase E1 component: Thivi_3855; dihydrolipoyl dehydrogenase: Thivi_0001, Thivi_3404; 2-oxoglutarate dehydrogenase E2 component (dihydrolipoamide succinyltransferase): Thivi_3854.
L-Glutamate <=> L-Glutamyl-tRNA(Glu). tRNA(Glu) + L-Glutamate + ATP <=> L-Glutamyl-tRNA(Glu) + Diphosphate + AMP (R05578, EC 6.1.1.17). Catalysed by glutamyl-tRNA synthetase: Thivi_3840.
L-Glutamyl-tRNA(Glu) <=> (S)-4-Amino-5-oxopentanoate. L-Glutamyl-tRNA(Glu) + NADPH + H+ <=> (S)-4-Amino-5-oxopentanoate + tRNA(Glu) + NADP+ (R04109, EC 1.2.1.70). Catalysed by glutamyl-tRNA reductase: Thivi_4174.
(S)-4-Amino-5-oxopentanoate <=> 5-Aminolevulinate. 5-Aminolevulinate <=> (S)-4-Amino-5-oxopentanoate (R02272, EC 5.4.3.8). Catalysed by glutamate-1-semialdehyde 2,1-aminomutase: Thivi_3076.
5-Aminolevulinate <=> Porphobilinogen. 2 5-Aminolevulinate <=> Porphobilinogen + 2 H2O (R00036, EC 4.2.1.24). Catalysed by porphobilinogen synthase: Thivi_3089.
Porphobilinogen <=> Hydroxymethylbilane. 4 Porphobilinogen + H2O <=> Hydroxymethylbilane + 4 Ammonia (R00084, EC 2.5.1.61). Catalysed by hydroxymethylbilane synthase: Thivi_3884.
Hydroxymethylbilane <=> Uroporphyrinogen III. Hydroxymethylbilane <=> Uroporphyrinogen III + H2O (R03165, EC 4.2.1.75). Catalysed by uroporphyrinogen-III synthase: Thivi_3883.
Uroporphyrinogen III <=> Precorrin 2. 2 S-Adenosyl-L-methionine + Uroporphyrinogen III <=> 2 S-Adenosyl-L-homocysteine + Precorrin 2 (R03194, EC 2.1.1.107). Catalysed by uroporphyrin-III C-methyltransferase / precorrin-2 dehydrogenase / sirohydrochlorin ferrochelatase: Thivi_2162.
Precorrin 2 <=> Sirohydrochlorin. Precorrin 2 + NAD+ <=> Sirohydrochlorin + NADH + H+ (R03947, EC 1.3.1.76). Catalysed by uroporphyrin-III C-methyltransferase / precorrin-2 dehydrogenase / sirohydrochlorin ferrochelatase: Thivi_2162.
Isocitrate <=> Glyoxylate. Isocitrate <=> Succinate + Glyoxylate (R00479, EC 4.1.3.1). Catalysed by isocitrate/methylisocitrate lyase: Thivi_3995.
3-Phospho-D-glycerate <=> 3-Phosphonooxypyruvate. 3-Phospho-D-glycerate + NAD+ <=> 3-Phosphonooxypyruvate + NADH + H+ (R01513, EC 1.1.1.95). Catalysed by D-3-phosphoglycerate dehydrogenase / 2-oxoglutarate reductase: Thivi_2122.
D-Fructose 6-phosphate <=> D-Erythrose 4-phosphate. D-Fructose 6-phosphate + Orthophosphate <=> Acetyl phosphate + D-Erythrose 4-phosphate + H2O (R00761, EC 4.1.2.22). Catalysed by xylulose-5-phosphate/fructose-6-phosphate phosphoketolase: Thivi_2114.
D-Fructose 6-phosphate <=> D-Fructose 1,6-bisphosphate. Diphosphate + D-Fructose 6-phosphate <=> Orthophosphate + D-Fructose 1,6-bisphosphate (R00764, EC 2.7.1.90). Catalysed by ATP-dependent phosphofructokinase / diphosphate-dependent phosphofructokinase: Thivi_3381.
D-Ribose 5-phosphate <=> 5-Phospho-alpha-D-ribose 1-diphosphate. ATP + D-Ribose 5-phosphate <=> AMP + 5-Phospho-alpha-D-ribose 1-diphosphate (R01049, EC 2.7.6.1). Catalysed by ribose-phosphate pyrophosphokinase: Thivi_4178.
Glutaconyl-1-CoA <=> Crotonoyl-CoA. Glutaconyl-1-CoA <=> Crotonoyl-CoA + CO2 (R03028, EC 1.3.8.6, 7.2.4.5). Catalysed by carboxybiotin decarboxylase: Thivi_2497.
L-Serine <=> O-Acetyl-L-serine. L-Serine + Acetyl-CoA <=> O-Acetyl-L-serine + CoA (R00586, EC 2.3.1.30). Catalysed by serine O-acetyltransferase: Thivi_1637, Thivi_3143.
L-Serine <=> 5,10-Methylenetetrahydromethanopterin. L-Serine + 5,6,7,8-Tetrahydromethanopterin <=> 5,10-Methylenetetrahydromethanopterin + Glycine + H2O (R09099, EC 2.1.2.1). Catalysed by glycine hydroxymethyltransferase: Thivi_1030.
2-Phospho-D-glycerate <=> 3-Phospho-D-glycerate (R01518, EC 5.4.2.12). Catalysed by 2,3-bisphosphoglycerate-independent phosphoglycerate mutase: Thivi_4328.
alpha-D-Glucose 6-phosphate <=> beta-D-Fructose 6-phosphate (R02740, EC 5.3.1.9). Catalysed by glucose-6-phosphate isomerase: Thivi_0105.
4-Hydroxybenzoate <=> Phenol. 4-Hydroxybenzoate <=> Phenol + CO2 (R01238, EC 4.1.1.61). Catalysed by flavin prenyltransferase: Thivi_3617.
S-Formylglutathione <=> Formate. S-Formylglutathione + H2O <=> Formate + Glutathione (R00527, EC 3.1.2.12). Catalysed by S-formylglutathione hydrolase: Thivi_4476.
L-Aspartate 4-semialdehyde <=> (2S,4S)-4-Hydroxy-2,3,4,5-tetrahydrodipicolinate. L-Aspartate 4-semialdehyde + Pyruvate <=> (2S,4S)-4-Hydroxy-2,3,4,5-tetrahydrodipicolinate + H2O (R10147, EC 4.3.3.7). Catalysed by 4-hydroxy-tetrahydrodipicolinate synthase: Thivi_3926.
L-2,4-Diaminobutanoate <=> 1,3-Diaminopropane. L-2,4-Diaminobutanoate <=> 1,3-Diaminopropane + CO2 (R07650, EC 4.1.1.86). Catalysed by L-2,4-diaminobutyrate decarboxylase: Thivi_2187, Thivi_4128.
Urea <=> HCO3- + Ammonia. Urea + 2 H2O <=> HCO3- + 2 Ammonia (R13420, EC 3.5.1.5). Catalysed by urease subunit alpha: Thivi_2083; urease subunit beta: Thivi_2084; urease subunit gamma: Thivi_2085.
Ammonia <=> L-Glutamine. ATP + L-Glutamate + Ammonia <=> ADP + Orthophosphate + L-Glutamine (R00253, EC 6.3.1.2). Catalysed by glutamine synthetase: Thivi_2797.
Sulfite <=> Sulfate. Sulfite + Quinone + H2O <=> Sulfate + Hydroquinone (R11487, EC 1.8.5.6). Catalysed by sulfite dehydrogenase (quinone) subunit SoeA: Thivi_4531; sulfite dehydrogenase (quinone) subunit SoeB: Thivi_4532; sulfite dehydrogenase (quinone) subunit SoeC: Thivi_4533.
O-Succinyl-L-homoserine + Hydrogen sulfide <=> L-Homocysteine + Succinate (R01288, EC 2.5.1.-). Catalysed by O-succinylhomoserine sulfhydrylase: Thivi_0657.
Hydrogen sulfide <=> Polysulfide. n Hydrogen sulfide + n Quinone <=> Polysulfide + n Hydroquinone (R10152, EC 1.8.5.4). Catalysed by sulfide:quinone oxidoreductase: Thivi_0965, Thivi_3129.
Nitrogen <=> Ammonia. 16 ATP + Nitrogen + 8 Reduced ferredoxin + 8 H+ + 16 H2O <=> 16 Orthophosphate + 16 ADP + 8 Oxidized ferredoxin + 2 Ammonia + Hydrogen (R05185, EC 1.18.6.1). Catalysed by nitrogenase molybdenum-iron protein alpha chain: Thivi_3648; nitrogenase iron protein NifH: Thivi_3647; nitrogenase molybdenum-iron protein beta chain: Thivi_1645, Thivi_3649.
D-Glucose 1-phosphate <=> UDP-glucose. UTP + D-Glucose 1-phosphate <=> Diphosphate + UDP-glucose (R00289, EC 2.7.7.9). Catalysed by UTP--glucose-1-phosphate uridylyltransferase: Thivi_0536.
UDP-glucose <=> UDP-glucuronate. UDP-glucose + H2O + 2 NAD+ <=> UDP-glucuronate + 2 NADH + 2 H+ (R00286, EC 1.1.1.22). Catalysed by UDPglucose 6-dehydrogenase: Thivi_4182.
Trithionate <=> HSO3-. Trithionate + HO- + NAD+ + 2 H2O <=> 3 HSO3- + NADH + H+ (R00295, EC 1.8.1.22). Catalysed by dissimilatory sulfite reductase alpha subunit: Thivi_0544; dissimilatory sulfite reductase beta subunit: Thivi_0545; dissimilatory sulfite reductase flavoprotein subunit: Thivi_0552.
O-Phospho-L-serine <=> L-Serine. O-Phospho-L-serine + H2O <=> L-Serine + Orthophosphate (R00582, EC 3.1.3.3). Catalysed by phosphoserine phosphatase: Thivi_0217.
D-Fructose 1-phosphate <=> Glycerone phosphate. D-Fructose 1-phosphate <=> Glycerone phosphate + D-Glyceraldehyde (R02568, EC 4.1.2.13). Catalysed by fructose-bisphosphate aldolase, class II: Thivi_2341.
beta-D-Glucose <=> beta-D-Glucose 6-phosphate. ATP + beta-D-Glucose <=> ADP + beta-D-Glucose 6-phosphate (R01600, EC 2.7.1.2). Catalysed by glucokinase: Thivi_4581.
alpha-D-Glucose <=> alpha-D-Glucose 6-phosphate. ATP + alpha-D-Glucose <=> ADP + alpha-D-Glucose 6-phosphate (R01786, EC 2.7.1.2). Catalysed by glucokinase: Thivi_4581.
D-Glucose 1-phosphate <=> alpha-D-Glucose 6-phosphate (R00959, EC 5.4.2.2). Catalysed by phosphoglucomutase: Thivi_0618.
Benzoyl phosphate <=> Benzoate. Benzoyl phosphate + H2O <=> Benzoate + Orthophosphate (R01421, EC 3.6.1.7). Catalysed by acylphosphatase: Thivi_1134.
Pyridoxamine <=> Pyridoxal. Pyridoxamine + H2O + Oxygen <=> Pyridoxal + Ammonia + Hydrogen peroxide (R01710, EC 1.4.3.5). Catalysed by pyridoxamine 5'-phosphate oxidase: Thivi_3994.
Pyridoxine <=> Pyridoxal. Pyridoxine + Oxygen <=> Pyridoxal + Hydrogen peroxide (R01711, EC 1.4.3.5). Catalysed by pyridoxamine 5'-phosphate oxidase: Thivi_3994.
O-Phospho-L-homoserine <=> L-Threonine. O-Phospho-L-homoserine + H2O <=> L-Threonine + Orthophosphate (R01466, EC 4.2.3.1). Catalysed by threonine synthase: Thivi_0249.
L-Homoserine <=> L-Aspartate 4-semialdehyde. L-Homoserine + NAD+ <=> L-Aspartate 4-semialdehyde + NADH + H+ (R01773, EC 1.1.1.3). Catalysed by homoserine dehydrogenase: Thivi_0004.
L-Homoserine <=> L-Aspartate 4-semialdehyde. L-Homoserine + NADP+ <=> L-Aspartate 4-semialdehyde + NADPH + H+ (R01775, EC 1.1.1.3). Catalysed by homoserine dehydrogenase: Thivi_0004.
L-Homoserine <=> O-Succinyl-L-homoserine. Succinyl-CoA + L-Homoserine <=> CoA + O-Succinyl-L-homoserine (R01777, EC 2.3.1.46). Catalysed by homoserine O-succinyltransferase/O-acetyltransferase: Thivi_1669.
N-Succinyl-LL-2,6-diaminoheptanedioate <=> LL-2,6-Diaminoheptanedioate. N-Succinyl-LL-2,6-diaminoheptanedioate + H2O <=> Succinate + LL-2,6-Diaminoheptanedioate (R02734, EC 3.5.1.18). Catalysed by succinyl-diaminopimelate desuccinylase: Thivi_2611.
LL-2,6-Diaminoheptanedioate <=> meso-2,6-Diaminoheptanedioate (R02735, EC 5.1.1.7). Catalysed by diaminopimelate epimerase: Thivi_2388.
meso-2,6-Diaminoheptanedioate <=> L-Lysine. meso-2,6-Diaminoheptanedioate <=> L-Lysine + CO2 (R00451, EC 4.1.1.20). Catalysed by diaminopimelate decarboxylase: Thivi_2386.
O-Phospho-L-serine <=> 3-Phosphonooxypyruvate. O-Phospho-L-serine + 2-Oxoglutarate <=> 3-Phosphonooxypyruvate + L-Glutamate (R04173, EC 2.6.1.52). Catalysed by phosphoserine aminotransferase: Thivi_0640, Thivi_2121.
2,3,4,5-Tetrahydrodipicolinate <=> (2S,4S)-4-Hydroxy-2,3,4,5-tetrahydrodipicolinate. 2,3,4,5-Tetrahydrodipicolinate + NAD+ + H2O <=> (2S,4S)-4-Hydroxy-2,3,4,5-tetrahydrodipicolinate + NADH + H+ (R04198, EC 1.17.1.8). Catalysed by 4-hydroxy-tetrahydrodipicolinate reductase: Thivi_4599.
2,3,4,5-Tetrahydrodipicolinate <=> (2S,4S)-4-Hydroxy-2,3,4,5-tetrahydrodipicolinate. 2,3,4,5-Tetrahydrodipicolinate + NADP+ + H2O <=> (2S,4S)-4-Hydroxy-2,3,4,5-tetrahydrodipicolinate + NADPH + H+ (R04199, EC 1.17.1.8). Catalysed by 4-hydroxy-tetrahydrodipicolinate reductase: Thivi_4599.
2,3,4,5-Tetrahydrodipicolinate <=> N-Succinyl-2-L-amino-6-oxoheptanedioate. Succinyl-CoA + 2,3,4,5-Tetrahydrodipicolinate + H2O <=> CoA + N-Succinyl-2-L-amino-6-oxoheptanedioate (R04365, EC 2.3.1.117). Catalysed by 2,3,4,5-tetrahydropyridine-2,6-dicarboxylate N-succinyltransferase: Thivi_2609.
N-Succinyl-LL-2,6-diaminoheptanedioate <=> N-Succinyl-2-L-amino-6-oxoheptanedioate. N-Succinyl-LL-2,6-diaminoheptanedioate + 2-Oxoglutarate <=> N-Succinyl-2-L-amino-6-oxoheptanedioate + L-Glutamate (R04475, EC 2.6.1.17). Catalysed by acetylornithine/N-succinyldiaminopimelate aminotransferase: Thivi_1869; N-succinyldiaminopimelate aminotransferase: Thivi_2607.
Hydroxylaminobenzene <=> 2-Aminophenol. 2-Aminophenol <=> Hydroxylaminobenzene (R05383, EC 5.4.4.1). Catalysed by (hydroxyamino)benzene mutase: Thivi_0431.
Phenylpropanoate <=> cis-3-(Carboxy-ethyl)-3,5-cyclo-hexadiene-1,2-diol. Phenylpropanoate + Oxygen + NADH + H+ <=> cis-3-(Carboxy-ethyl)-3,5-cyclo-hexadiene-1,2-diol + NAD+ (R06782, EC 1.14.12.19). Catalysed by 3-phenylpropionate/trans-cinnamate dioxygenase ferredoxin component: Thivi_0845.
Trinitrotoluene <=> 4-Hydroxylamino-2,6-dinitrotoluene. Trinitrotoluene + 2 NADPH + 2 H+ <=> 4-Hydroxylamino-2,6-dinitrotoluene + 2 NADP+ + H2O (R08014, EC 1.-.-.-). Catalysed by N-ethylmaleimide reductase: Thivi_2274.
2,4-Diamino-6-nitrotoluene <=> 2,4-Diamino-6-hydroxylaminotoluene (R08034, EC 1.12.99.6). Catalysed by hydrogenase large subunit: Thivi_1303, Thivi_2701, Thivi_3759, Thivi_3939; hydrogenase small subunit: Thivi_1306, Thivi_2698, Thivi_3760, Thivi_3936; uptake hydrogenase large subunit: Thivi_3696.
2,4-Diamino-6-hydroxylaminotoluene <=> 2,4,6-Triaminotoluene (R08035, EC 1.8.1.22). Catalysed by dissimilatory sulfite reductase alpha subunit: Thivi_0544; dissimilatory sulfite reductase beta subunit: Thivi_0545; dissimilatory sulfite reductase flavoprotein subunit: Thivi_0552.
Trinitrotoluene <=> 4-Hydroxylamino-2,6-dinitrotoluene. Trinitrotoluene + 2 NADH + 2 H+ <=> 4-Hydroxylamino-2,6-dinitrotoluene + 2 NAD+ + H2O (R08017, EC 1.-.-.-). Catalysed by N-ethylmaleimide reductase: Thivi_2274.
Trinitrotoluene <=> 2-Hydroxylamino-4,6-dinitrotoluene. Trinitrotoluene + 2 NADH + 2 H+ <=> 2-Hydroxylamino-4,6-dinitrotoluene + 2 NAD+ + H2O (R08042, EC 1.-.-.-). Catalysed by N-ethylmaleimide reductase: Thivi_2274.

## Other genes on the map
Thivi_3240: methylisocitrate lyase [K03417; EC 4.1.3.30]

## Modules complete in this genome
Pentose phosphate pathway (Pentose phosphate cycle) (M00004)
Pentose phosphate pathway, oxidative phase, glucose-6P => ribulose-5P (M00006)
Pentose phosphate pathway, non-oxidative phase, fructose-6P => ribose-5P (M00007)
Assimilatory sulfate reduction, sulfate => H2S (M00176)
Sulfur oxidation, SOX system, thiosulfate => sulfate (M00595)
Phosphate acetyltransferase-acetate kinase pathway, acetyl-CoA => acetate (M00579)
Dissimilatory sulfate reduction, sulfate => H2S (M00596)
Reductive pentose phosphate cycle (Calvin cycle) (M00165)
CAM (Crassulacean acid metabolism), light (M00169)
Nitrogen fixation, nitrogen => ammonia (M00175)
Sulfide oxidation, sulfide => sulfur (M00985)
